Threonine and Lysine Metabolism in an organism or community that the file does not name
Subsystem of 2872_or_mb1_mdr_rdr_dp_mb2_lib_bz_fix (JorgeAEP/JorgeEspejel_MasterThesis), a genome-scale metabolic model of an organism or community that the file does not name. It holds 17 reactions and 21 genes.
The model file names no subsystems; reactions are grouped by the subsystem or pathway that their identifiers have in BiGG, VMH, KEGG or MetaCyc, so a group may be only a fragment of its pathway.

1. Aminopropanol dehydrogenase reversible (APPLDHr), EC 1.1.1.75, 2.3.1.37
   Aminoacetone + H+ + NADH ⇌ 1-Aminopropan-2-ol + NAD+  (cytosol)

2. Aspartate kinase (ASPK), EC 2.7.2.4
   L-Aspartate + ATP ⇌ 4-Phospho-L-aspartate + ADP  (cytosol)
   Genes: JOKHFD_02110 or JOKHFD_02740

3. Aspartate-semialdehyde dehydrogenase (ASAD), EC 1.2.1.11
   L-Aspartate 4-semialdehyde + NADP+ + Phosphate ⇌ 4-Phospho-L-aspartate + H+ + NADPH  (cytosol)
   Genes: JOKHFD_02111

4. L-allo-threonine dehydrogenase (ATHRDHr), EC 1.1.1.381
   L-Allo-threonine + NADP+ ⇌ L-2-Amino-3-oxobutanoate + H+ + NADPH  (cytosol)
   Genes: JOKHFD_01169

5. Homoserine dehydrogenase (NADPH) (HSDy), EC 1.1.1.3
   L-Homoserine + NADP+ ⇌ L-Aspartate 4-semialdehyde + H+ + NADPH  (cytosol)
   Genes: JOKHFD_00400

6. Dihydrodipicolinate synthase (DHDPS)
   L-Aspartate 4-semialdehyde + Pyruvate → 2,3-Dihydrodipicolinate + 2 H2O + H+  (cytosol)
   Genes: JOKHFD_03571

7. Dihydrodipicolinate reductase (NADPH) (DHDPRy), EC 1.3.1.26
   2,3-Dihydrodipicolinate + H+ + NADPH → NADP+ + 2,3,4,5-Tetrahydrodipicolinate  (cytosol)
   Genes: JOKHFD_00198

8. Tetrahydrodipicolinate succinylase (THDPS), EC 2.3.1.117
   H2O + Succinyl-CoA + 2,3,4,5-Tetrahydrodipicolinate → CoA + N-Succinyl-2-L-amino-6-oxoheptanedioate  (cytosol)
   Genes: JOKHFD_02994

9. Succinyldiaminopimelate transaminase (SDPTA), EC 2.6.1.17
   2-Oxoglutarate + N-Succinyl-LL-2,6-diaminoheptanedioate ⇌ L-Glutamate + N-Succinyl-2-L-amino-6-oxoheptanedioate  (cytosol)
   Genes: JOKHFD_01331 or JOKHFD_02989

10. Homoserine kinase (HSK), EC 2.7.1.39
   ATP + L-Homoserine → ADP + H+ + O-Phospho-L-homoserine  (cytosol)
   Genes: JOKHFD_00398

11. Threonine synthase (THRS), EC 4.2.3.1
   H2O + O-Phospho-L-homoserine → Phosphate + L-Threonine  (cytosol)
   Genes: JOKHFD_00399 or JOKHFD_01116

12. Threonine aldolase (THRA), EC 4.1.2.48, 4.1.2.5
   L-Threonine → Acetaldehyde + Glycine  (cytosol)
   Genes: JOKHFD_00101 or JOKHFD_03620

13. Succinyl-diaminopimelate desuccinylase (SDPDS), EC 3.5.1.18
   H2O + N-Succinyl-LL-2,6-diaminoheptanedioate → LL-2,6-Diaminoheptanedioate + Succinate  (cytosol)
   Genes: JOKHFD_03001 or JOKHFD_03819

14. Diaminopimelate epimerase (DAPE), EC 5.1.1.7
   LL-2,6-Diaminoheptanedioate ⇌ Meso-2,6-Diaminoheptanedioate  (cytosol)
   Genes: JOKHFD_02560

15. Diaminopimelate decarboxylase (DAPDC), EC 4.1.1.20
   Meso-2,6-Diaminoheptanedioate + H+ → CO2 + L-Lysine  (cytosol)
   Genes: JOKHFD_00401 or JOKHFD_02698

16. Lysine decarboxylase (LYSDC), EC 4.1.1.18
   H+ + L-Lysine → 1,5-Diaminopentane + CO2  (cytosol)
   Genes: JOKHFD_03002

17. L-allo-Threonine Aldolase (THRA2)
   L-Allo-threonine → Acetaldehyde + Glycine  (cytosol)
   Genes: JOKHFD_00101 or JOKHFD_03620